One subsystem of Automatically generated model for Zebrafish-Muscle-het - Zebrafish-Muscle-het (SimonLammmm/ad-pd-retinoid), a genome-scale metabolic model of an organism or community that the file does not name: 11 reactions.
The model file names no subsystems; reactions are grouped by the subsystem or pathway that their identifiers have in BiGG, VMH, KEGG or MetaCyc, so a group may be only a fragment of its pathway.

1. UTP:uridine 5'-phosphotransferase [cytosol], EC 2.7.1.48
   UTP + Uridine => UDP + UMP  (cytoplasm)

2. dATP:cytidine 5'-phosphotransferase [cytosol], EC 2.7.1.48
   DATP + Cytidine => CMP + DADP  (cytoplasm)

3. dATP:uridine 5'-phosphotransferase [cytosol], EC 2.7.1.48
   DATP + Uridine => UMP + DADP  (cytoplasm)

4. dGTP:uridine 5'-phosphotransferase [cytosol], EC 2.7.1.48
   DGTP + Uridine => UMP + DGDP  (cytoplasm)

5. dGTP:cytidine 5'-phosphotransferase [cytosol], EC 2.7.1.48
   DGTP + Cytidine => CMP + DGDP  (cytoplasm)

6. dTTP:cytidine 5'-phosphotransferase [cytosol], EC 2.7.1.48
   DTTP + Cytidine => CMP + DTDP  (cytoplasm)

7. dTTP:uridine 5'-phosphotransferase [cytosol], EC 2.7.1.48
   Uridine + DTTP => UMP + DTDP  (cytoplasm)

8. dCTP:uridine 5'-phosphotransferase [cytosol], EC 2.7.1.48
   Uridine + DCTP => UMP + DCDP  (cytoplasm)

9. dUTP:uridine 5'-phosphotransferase [cytosol], EC 2.7.1.48
   Uridine + DUTP => UMP + DUDP  (cytoplasm)

10. dCTP:cytidine 5'-phosphotransferase [cytosol], EC 2.7.1.48
   DCTP + Cytidine => CMP + DCDP  (cytoplasm)

11. dUTP:cytidine 5'-phosphotransferase [cytosol], EC 2.7.1.48
   DUTP + Cytidine => CMP + DUDP  (cytoplasm)

Subsystem: Pyrimidine synthesis